Nucleotide interconversion in Escherichia coli PA47
Subsystem of AGORA2 Escherichia coli PA47, a genome-scale metabolic model of Escherichia coli PA47, version 2.01. It holds 77 reactions and 47 genes.

- 2,3-cyclic UMP(1-) + H2O -> 3-UMP(2-) + H+ in the cytosol. 2,3-Cyclic UMP 3-nucleotidohydrolase (EC 3.1.4.16), encoded by BC45_RS00940.
- 2,3-Cyclic CMP + H2O -> 3-cmp + H+ in the cytosol. 2,3-Cyclic CMP 3-nucleotidohydrolase (EC 3.1.4.16), encoded by BC45_RS00940.
- 2,3-Cyclic AMP + H2O -> 3-AMP(2-) + H+ in the cytosol. 2,3-Cyclic AMP 3-nucleotidohydrolase (EC 3.1.4.16), encoded by BC45_RS00940.
- 2,3-Cyclic GMP + H2O -> 3-GMP + H+ in the cytosol. 2,3-Cyclic GMP 3-nucleotidohydrolase (EC 3.1.4.16), encoded by BC45_RS00940.
- AMP + ATP <-> 2 ADP in the cytosol. Adenylate Kinase (EC 2.7.4.3), encoded by 1005512.3.720_17.peg.
- AMP + triphosphate(5-) <-> ADP + Diphosphate in the cytosol. adenylate kinase (Inorganic triphosphate) (EC 2.7.4.3), encoded by BC45_RS20675.
- AMP + GTP <-> ADP + GDP in the cytosol. Adentylate Kinase (GTP) (EC 2.7.4.10, 2.7.4.4), encoded by 1005512.3.720_17.peg.
- ATP -> 3,5-cyclic AMP(1-) + Diphosphate in the cytosol. Adenylate Cyclase (EC 4.6.1.1), encoded by (BC45_RS06870 or BC45_RS03165) or (BC45_RS03165 or BC45_RS06870).
- ADPribose + H2O -> AMP + 2 H+ + alpha-D-Ribose 5-phosphate in the cytosol. ADPribose Diphosphatase (EC 3.6.1.13), encoded by BC45_RS06940.
- AMP + H2O -> Adenine + alpha-D-Ribose 5-phosphate in the cytosol. AMP nucleosidase (EC 3.2.2.4), encoded by BC45_RS12045.
- Adenine + H2O + H+ -> Hypoxanthine + Ammonium in the cytosol. adenine deaminase (EC 3.5.4.2), encoded by BC45_RS04070.
- H2O + Hypoxanthine + NAD+ -> H+ + NADH + Xanthine in the cytosol. hypoxanthine dehydrogenase (EC 1.17.1.4), encoded by BC45_RS21660 or BC45_RS01950 or BC45_RS01945 or BC45_RS01940.
- phosphate + xanthosine <-> alpha-D-Ribose 1-phosphate + Xanthine in the cytosol. Purine-Nucleoside Phosphorylase (Xanthosine) (EC 2.4.2.-, 2.4.2.1), encoded by BC45_RS00195.
- Adenosine + phosphate <-> Adenine + alpha-D-Ribose 1-phosphate in the cytosol. Purine-Nucleoside Phosphorylase (Adenosine) (EC 2.4.2.1), encoded by BC45_RS00195.
- P(1),P(4)-bis(5-adenosyl) tetraphosphate(4-) + H2O -> 2 ADP + 2 H+ in the cytosol. Ap4A hydrolase (EC 3.6.1.41), encoded by BC45_RS22895.
- H2O + adenosine 3,5-bismonophosphate(4-) -> AMP + phosphate in the cytosol. 3, 5-Bisphosphate Nucleotidase (EC 3.1.3.7, 3.1.3.97), encoded by BC45_RS00935.
- ATP + Cytidine -> ADP + CMP + H+ in the cytosol. ATPcytidine 5-Phosphotransferase (EC 2.7.1.213, 2.7.1.48), encoded by BC45_RS11600.
- Cytidine + GTP -> CMP + GDP + H+ in the cytosol. cytidine kinase (GTP) (EC 2.7.1.213, 2.7.1.48), encoded by BC45_RS11600.
- ATP + CMP <-> ADP + CDP in the cytosol. Cytidylate Kinase (CMP) (EC 2.7.4.14, 2.7.4.25), encoded by BC45_RS18435.
- AMP + CTP <-> ADP + CDP in the cytosol. adenylate kinase (CTP), encoded by 1005512.3.720_17.peg.
- ATP + CDP <-> ADP + CTP in the cytosol. Nucleoside-Diphosphate Kinase (ATP:CDP) (EC 2.7.4.6), encoded by BC45_RS09130.
- CTP + H2O + H+ -> Ammonium + UTP in the cytosol. dCTP deaminase (EC 3.5.4.13), encoded by BC45_RS11605.
- ATP + Ammonium + UTP -> ADP + CTP + 2 H+ + phosphate in the cytosol. CTP Synthase (NH3) (EC 6.3.4.2), encoded by BC45_RS08010.
- CTP + Reduced thioredoxin -> dCTP + H2O + Oxidized thioredoxin in the cytosol. ribonucleoside-triphosphate reductase (CTP) (EC 1.17.4.2), encoded by BC45_RS00825.
- AMP + dCTP <-> ADP + dCDP in the cytosol. adenylate kinase (dCTP), encoded by 1005512.3.720_17.peg.
- ATP + dCMP <-> ADP + dCDP in the cytosol. Cytidylate Kinase (dCMP) (EC 2.7.4.13, 2.7.4.14, 2.7.4.25), encoded by BC45_RS18435.
- ATP + dCDP <-> ADP + dCTP in the cytosol. Nucleoside-Diphosphate Kinase (ATP:dCDP) (EC 2.7.4.6), encoded by BC45_RS09130.
- dCTP + H2O + H+ -> dUTP + Ammonium in the cytosol. dCTP deaminase (EC 3.5.4.13), encoded by BC45_RS11605.
- AMP + dUTP <-> ADP + dUDP in the cytosol. adenylate kinase (dUTP), encoded by 1005512.3.720_17.peg.
- ATP + dUDP <-> ADP + dUTP in the cytosol. Nucleoside-Diphosphate Kinase (ATP:dUDP) (EC 2.7.4.6), encoded by BC45_RS09130.
- Cytidine + UTP -> CMP + H+ + UDP in the cytosol. UTPcytidine 5-phosphotransferase (EC 2.7.1.48), encoded by BC45_RS11600.
- ATP + UDP <-> ADP + UTP in the cytosol. Nucleoside-Diphosphate Kinase (ATP:UDP) (EC 2.7.4.6), encoded by 1005512.3.3259_16.peg.
- Reduced thioredoxin + UTP -> dUTP + H2O + Oxidized thioredoxin in the cytosol. ribonucleoside-triphosphate reductase (UTP) (EC 1.17.4.2), encoded by BC45_RS00825.
- AMP + UTP <-> ADP + UDP in the cytosol. Uridine triphosphate:AMP phosphotransferase (EC 2.7.4.10), encoded by 1005512.3.720_17.peg.
- CDP + Reduced thioredoxin -> dCDP + H2O + Oxidized thioredoxin in the cytosol. Ribonucleoside-Diphosphate Reductase (CDP) (EC 1.17.4.1), encoded by BC45_RS10455 or (BC45_RS08520 and BC45_RS08515 and BC45_RS08510) or BC45_RS10460.
- ATP + dGMP <-> ADP + dGDP in the cytosol. Deoxyguanylate Kinase (dGMP:ATP) (EC 2.7.4.12, 2.7.4.13, 2.7.4.8), encoded by BC45_RS04345 or BC45_RS01250.
- AMP + dGTP <-> ADP + dGDP in the cytosol. adenylate kinase (dGTP), encoded by 1005512.3.720_17.peg.
- ATP + dGDP <-> ADP + dGTP in the cytosol. Nucleoside-Diphosphate Kinase (ATP:dGDP) (EC 2.7.4.6), encoded by BC45_RS09130.
- ATP + Deoxyuridine -> ADP + dUMP + H+ in the cytosol. Deoxyuridine Kinase (ATP:Deoxyuridine) (EC 2.7.1.145, 2.7.1.21), encoded by BC45_RS16000.
- dUMP + 5,10-Methylenetetrahydrofolate -> 7,8-Dihydrofolate + dTMP in the cytosol. Thymidylate Synthase (EC 2.1.1.45), encoded by 1005512.3.3558_20.peg.
- ATP + dTMP -> ADP + dTDP in the cytosol. DTMP Kinase (EC 2.7.4.12, 2.7.4.13, 2.7.4.9), encoded by BC45_RS16840.
- AMP + dTTP <-> ADP + dTDP in the cytosol. adenylate kinase (dTTP), encoded by 1005512.3.720_17.peg.
- ATP + dTDP <-> ADP + dTTP in the cytosol. Nucleoside-Diphosphate Kinase (ATP:dTDP) (EC 2.7.4.6), encoded by BC45_RS09130.
- Deoxyuridine + phosphate <-> 2-Deoxy-D-ribose 1-phosphate + uracil in the cytosol. Deoxyuridine Phosphorylase (EC 2.4.2.1, 2.4.2.2, 2.4.2.3, 2.4.2.4), encoded by BC45_RS00195.
- Guanosine 3-diphosphate 5-triphosphate + H2O -> H+ + phosphate + Guanosine 3,5-bis(diphosphate) in the cytosol. guanosine-5-triphosphate,3-diphosphate diphosphatase (EC 3.6.1.40), encoded by BC45_RS03315.
- H2O + Guanosine 3,5-bis(diphosphate) -> GDP + Diphosphate in the cytosol. guanosine-3,5-bis(diphosphate) 3-diphosphatase (EC 3.1.7.2), encoded by BC45_RS07990 or BC45_RS04335.
- H2O + Inosine -> Hypoxanthine + D-ribose in the cytosol. Inosine hydrolase (EC 3.2.2.8), encoded by BC45_RS10775 or BC45_RS23005.
- ATP + GDP <-> ADP + GTP in the cytosol. Nucleoside-Diphosphate Kinase (ATP:GDP) (EC 2.7.4.6), encoded by BC45_RS09130.
- dAMP(2-) + H2O -> 2-deoxyadenosine + phosphate in the cytosol. 5-Nucleotidase (dAMP) (EC 3.1.3.5, 3.1.3.89), encoded by BC45_RS20645.
- 2-deoxyadenosine + H2O + H+ -> Deoxyinosine + Ammonium in the cytosol. Deoxyadenosine Deaminase (EC 3.5.4.4), encoded by BC45_RS14245.
- AMP + H2O -> Adenosine + phosphate in the cytosol. 5-Nucleotidase (AMP) (EC 3.1.3.5), encoded by BC45_RS20645.
- dGMP + H2O -> Deoxyguanosine + phosphate in the cytosol. 5-Nucleotidase (dGMP) (EC 3.1.3.5, 3.1.3.89), encoded by BC45_RS20645.
- ADP + Reduced thioredoxin -> dADP + H2O + Oxidized thioredoxin in the cytosol. Ribonucleoside-Diphosphate Reductase (ADP) (EC 1.17.4.1), encoded by BC45_RS10455 or (BC45_RS08510 and BC45_RS08515 and BC45_RS08520) or BC45_RS10460.
- AMP + dATP <-> ADP + dADP in the cytosol. adenylate kinase (dATP), encoded by 1005512.3.720_17.peg.
- dATP + GMP <-> dADP + GDP in the cytosol. guanylate kinase (GMPdATP) (EC 2.7.4.8), encoded by BC45_RS04345 or BC45_RS01250.
- ATP + dADP <-> ADP + dATP in the cytosol. Nucleoside-Diphosphate Kinase (ATP:dADP) (EC 2.7.4.6), encoded by BC45_RS09130.
- ATP + dAMP(2-) <-> ADP + dADP in the cytosol. ATP:AMP Phosphotransferase Ec:2.7.4.11, encoded by BC45_RS20675.
- GDP + Reduced thioredoxin -> dGDP + H2O + Oxidized thioredoxin in the cytosol. Ribonucleoside-Diphosphate Reductase (GDP) (EC 1.17.4.1), encoded by BC45_RS10455 or (BC45_RS08510 and BC45_RS08520 and BC45_RS08515) or BC45_RS10460.
- Reduced thioredoxin + UDP -> dUDP + H2O + Oxidized thioredoxin in the cytosol. Ribonucleoside-Diphosphate Reductase (UDP) (EC 1.17.4.1), encoded by BC45_RS10455 or (BC45_RS08520 and BC45_RS08515 and BC45_RS08510) or BC45_RS10460.
- ATP + Reduced thioredoxin -> dATP + H2O + Oxidized thioredoxin in the cytosol. ribonucleoside-triphosphate reductase (ATP) (EC 1.17.4.2), encoded by BC45_RS00825.
- GTP + Reduced thioredoxin -> dGTP + H2O + Oxidized thioredoxin in the cytosol. ribonucleoside-triphosphate reductase (GTP) (EC 1.17.4.2), encoded by BC45_RS00825.
- ATP + H+ + sulfate -> 5-adenylyl sulfate(2-) + Diphosphate in the cytosol. Sulfate Adenylyltransferase (EC 2.7.7.4), encoded by 1005512.3.3474_9.peg or 1005512.3.3475_10.peg.
- 5-adenylyl sulfate(2-) + ATP -> ADP + H+ + Phosphoadenosine phosphosulfate in the cytosol. Adenylyl-Sulfate Kinase (EC 2.7.1.25), encoded by 1005512.3.3473.peg.
- ATP + Thymidine -> ADP + dTMP + H+ in the cytosol. Thymidine Kinase (ATP:Thymidine) (EC 2.7.1.145, 2.7.1.21), encoded by BC45_RS16000.
- ATP + UMP <-> ADP + UDP in the cytosol. UMP Kinase (EC 2.7.4.14, 2.7.4.22, 2.7.4.4), no gene assigned.
- L-aspartate + GTP + IMP -> N6-(1,2-Dicarboxyethyl)-AMP + GDP + 2 H+ + phosphate in the cytosol. Adenylosuccinate Synthase (EC 6.3.4.4), encoded by 1005512.3.3659.peg.
- Cytidine + ITP(3-) -> CMP + H+ + IDP(3-) in the cytosol. ITPcytidine 5-phosphotransferase (EC 2.7.4.14), encoded by BC45_RS18435.
- ATP + IDP(3-) <-> ADP + ITP(3-) in the cytosol. Nucleoside-Diphosphate Kinase (ATP:IDP) (EC 2.7.4.6), encoded by BC45_RS09130.
- ATP + GMP <-> ADP + GDP in the cytosol. Guanylate Kinase (GMP:ATP) (EC 2.7.4.8), encoded by BC45_RS01250 or BC45_RS04345.
- GMP + 2 H+ + NADPH -> IMP + NADP+ + Ammonium in the cytosol. GMP Reductase (EC 1.7.1.7), encoded by 1005512.3.282.peg.
- H2O + IMP + NAD+ -> H+ + NADH + Xanthosine 5-phosphate in the cytosol. IMP Dehydrogenase (EC 1.1.1.205), encoded by 1005512.3.3248_19.peg.
- ATP + L-glutamine + H2O + Xanthosine 5-phosphate -> AMP + L-glutamate + GMP + 2 H+ + Diphosphate in the cytosol. GMP Synthase (EC 6.3.5.2), encoded by 1005512.3.3249_17.peg.
- GMP + H2O -> Guanosine + phosphate in the cytosol. 5-Nucleotidase (GMP) (EC 3.1.3.5), encoded by BC45_RS20645.
- Guanosine + H2O -> Guanine + D-ribose in the cytosol. Guanosine ribohydrolase (EC 3.2.2.1), encoded by BC45_RS10775 or BC45_RS23005.
- ATP + Guanosine -> ADP + GMP + H+ in the cytosol. guanosine kinase (EC 2.7.1.73), encoded by BC45_RS20660.
- H2O + Xanthosine 5-phosphate -> phosphate + xanthosine in the cytosol. 5-Nucleotidase (XMP) (EC 3.1.3.5), encoded by BC45_RS20645.
- H2O + xanthosine -> D-ribose + Xanthine in the cytosol. Xanthosine hydrolase (EC 3.2.2.8), encoded by BC45_RS10775 or BC45_RS23005.

Genes: BC45_RS00940, BC45_RS04070, 1005512.3.720_17.peg, BC45_RS20675, BC45_RS06870, BC45_RS03165, BC45_RS06940, 1005512.3.3473.peg, 1005512.3.3659.peg, BC45_RS12045, BC45_RS22895, BC45_RS00935, BC45_RS08010, BC45_RS11600, BC45_RS18435, BC45_RS14245, BC45_RS11605, BC45_RS04345, BC45_RS01250, BC45_RS16840, BC45_RS16000, BC45_RS00195, 1005512.3.282.peg, 1005512.3.3249_17.peg, BC45_RS10775, BC45_RS23005, BC45_RS20660, BC45_RS03315, BC45_RS21660, BC45_RS01950, BC45_RS01945, BC45_RS01940, 1005512.3.3248_19.peg, BC45_RS09130, 1005512.3.3259_16.peg, BC45_RS20645, BC45_RS07990, BC45_RS04335, BC45_RS10455, BC45_RS08510, BC45_RS08515, BC45_RS08520, BC45_RS10460, BC45_RS00825, 1005512.3.3474_9.peg, 1005512.3.3475_10.peg, 1005512.3.3558_20.peg